Path2Models BMID000000140361: Ascorbate and aldarate metabolism
Organism: Leptospira interrogans serogroup Icterohaemorrhagiae serovar copenhageni (strain Fiocruz L1-130)
3 reactions and 3 genes.
The model assigns no subsystems; reactions are grouped by the KEGG pathway of their KEGG reaction, so a group may be only a fragment of its pathway. Arrows are two-way because the pipeline did not curate directions.

1. 2,5-dioxopentanoate:NADP+ 5-oxidoreductase (MNXR5727_i), EC 1.2.1.-, 1.2.1.26, 1.2.1.3
   H2O + NADP(+) + 2,5-dioxopentanoate <=> 2 H(+) + 2-oxoglutarate + NADPH  (intracellular)
   Genes: LIC_RS14170

2. UDP-glucose:NAD+ 6-oxidoreductase (MNXR24865_i), EC 1.1.1.22
   H2O + UDP-D-glucose(2-) + 2 NAD(+) <=> 3 H(+) + 2 NADH(2-) + UDP-alpha-D-glucuronate(3-)  (intracellular)
   Genes: LIC_RS11725 or MetaCyc_GHQI_2288_MONOMER

3. D-Glucuronolactone:NAD+ oxidoreductase (MNXR31570_i), EC 1.2.1.3
   3 H(+) + NADH(2-) + D-glucarate <=> D-glucurono-6,3-lactone + 2 H2O + NAD(+)  (intracellular)
   Genes: LIC_RS14170

Genes: LIC_RS11725, MetaCyc_GHQI_2288_MONOMER, LIC_RS14170